One subsystem of . (ModelSEED/MicrobiomeNotebooks), a genome-scale metabolic model of Agathobacter rectalis ATCC 33656: 7 reactions and 11 genes.
The model file names no subsystems; reactions are grouped by the subsystem or pathway that their identifiers have in BiGG, VMH, KEGG or MetaCyc, so a group may be only a fragment of its pathway.

reaction | equation | compartment | EC | gene rule | PMID
(S)-methylmalonyl-CoA carboxy-lyase (propanoyl-CoA-forming) | H+ + D-methylmalonyl-CoA => CO2 + Propionyl-CoA | cytosol | 4.1.1.41, 4.1.1.94, 7.2.4.3 | PDNKFB_04340 and (PDNKFB_04335 or PDNKFB_04355) | -
propanoyl-CoA:phosphate propanoyltransferase | Phosphate + Propionyl-CoA <=> CoA + Propionyl phosphate | cytosol | 2.3.1.-, 2.3.1.222, 2.3.1.8 | PDNKFB_05205 | -
glycerone-phosphate phosphate-lyase (methylglyoxal-forming) | Glycerone-phosphate => Phosphate + 2-Oxopropanal | cytosol | 4.2.3.3 | PDNKFB_03835 | -
aldose reductase (methylglyoxal) | NADPH + H+ + 2-Oxopropanal <=> NADP + Acetol | cytosol | 1.1.1.- | PDNKFB_14640 | -
Propane-1,2-diol:NAD+ oxidoreductase | NAD + 1,2-Propanediol <=> NADH + H+ + L-Lactaldehyde | cytosol | 1.1.1.77 | PDNKFB_06780 | -
Propane-1,3-diol:NAD+ 1-oxidoreductase | NADH + H+ + Propanal <=> NAD + Optal | cytosol | 1.1.1.1, 1.1.1.202 | PDNKFB_05370 or PDNKFB_06285 or PDNKFB_11320 | -
2-oxobutanoate:ferredoxin 2-oxidoreductase (CoA-propanoylating) | CoA + 2-Oxobutyrate + 2 Oxidizedferredoxin => CO2 + H+ + Propionyl-CoA + 2 Reducedferredoxin | cytosol | 1.2.7.1, 1.2.7.2 | PDNKFB_05065 | -

Genes: PDNKFB_04340, PDNKFB_04335, PDNKFB_04355, PDNKFB_03835, PDNKFB_05205, PDNKFB_06780, PDNKFB_14640, PDNKFB_05370, PDNKFB_06285, PDNKFB_11320, PDNKFB_05065

Subsystem: Propanoate metabolism